Ascorbate and aldarate metabolism - Arthrobacter sp. YN
KEGG pathway arn00053
Organism: Arthrobacter sp. YN (Prokaryotes > Bacteria > Actinomycetota > Arthrobacter)
Projected from a reference pathway through KEGG orthologs, so not all of it need apply to this organism.
Only part of this genome's gene assignments is listed here.
Class: Metabolism > Carbohydrate metabolism

Reactions
  UDP-glucose => UDP-glucuronate. UDP-glucose + H2O + 2 NAD+ <=> UDP-glucuronate + 2 NADH + 2 H+ (R00286, EC 1.1.1.22). Catalysed by UDPglucose 6-dehydrogenase: CGK93_06250.
  beta-D-Glucuronoside => D-Glucuronate. H2O + beta-D-Glucuronoside <=> D-Glucuronate + Alcohol (R01478, EC 3.2.1.31). Catalysed by beta-glucuronidase: CGK93_10385.
  L-Ribulose 5-phosphate <=> D-Xylulose 5-phosphate (R05850, EC 5.1.3.4). Catalysed by L-ribulose-5-phosphate 4-epimerase: CGK93_20755.
  L-Galactose => L-Galactono-1,4-lactone. L-Galactose + NAD+ <=> L-Galactono-1,4-lactone + NADH + H+ (R07675, EC 1.1.1.122). Catalysed by D-threo-aldose 1-dehydrogenase: CGK93_21165.
  5-Dehydro-4-deoxy-D-glucarate <=> 2,5-Dioxopentanoate. 5-Dehydro-4-deoxy-D-glucarate <=> 2,5-Dioxopentanoate + H2O + CO2 (R02279, EC 4.2.1.41). Catalysed by 5-dehydro-4-deoxyglucarate dehydratase: CGK93_18635.
  D-Galacturonate => D-Galactaro-1,5-lactone. D-Galacturonate + NAD+ <=> D-Galactaro-1,5-lactone + NADH + H+ (R10841, EC 1.1.1.203). Catalysed by uronate dehydrogenase: CGK93_02710, CGK93_22020.
  D-Galactaro-1,4-lactone <=> 5-Dehydro-4-deoxy-D-glucarate (R10847, EC 5.5.1.27). Catalysed by D-galactarolactone cycloisomerase: CGK93_10790.
  D-Galactarate <=> 5-Dehydro-4-deoxy-D-glucarate. D-Galactarate <=> 5-Dehydro-4-deoxy-D-glucarate + H2O (R05608, EC 4.2.1.42). Catalysed by L-talarate/galactarate dehydratase: CGK93_00185.
